1196171.3 (emmamglass/PATHGENN): Butanoate metabolism
Organism: Listeria monocytogenes serotype 4b str. 02-1103
4 reactions and 6 genes.
The model file names no subsystems; reactions are grouped by the subsystem or pathway that their identifiers have in BiGG, VMH, KEGG or MetaCyc, so a group may be only a fragment of its pathway.
The model names genes by KEGG entries, such as lmf:LMOf2365_1387. These are probably homologs, not this organism's own genes.

1. Atp:Butanoate 1-Phosphotransferase (rxn01236_c), EC 2.7.2.7
   Butyrate + ATP <=> Butanoylphosphate + ADP  (cytosol)
   Genes: lmf:LMOf2365_1387

2. Butanoyl-Coa:Phosphate Butanoyltransferase (rxn00871_c), EC 2.3.1.19
   Butyryl-CoA + Phosphate <=> Butanoylphosphate + CoA  (cytosol)
   Genes: cni:Calni_0776 or lmf:LMOf2365_1386

3. butanal dehydrogenase (rxn34627_c), EC 1.2.1.10, 1.2.1.57, 1.2.1.87
   Butanal + NAD + CoA <=> NADH + H+ + Butyryl-CoA  (cytosol)
   Genes: lmn:LM5578_1252 or lmf:LMOf2365_1656

4. (S)-2-Hydroxy-2-Methyl-3-Oxobutanoate Carboxy-Lyase (rxn15383_c), EC 4.1.1.5
   H+ + (2S)-2-hydroxy-2-methyl-3-oxobutanoate => (-)-acetoin + CO2  (cytosol)
   Genes: lmf:LMOf2365_2015